Peptide metabolism in Staphylococcus aureus subsp aureus IS 3
Subsystem of AGORA2 Staphylococcus aureus subsp aureus IS 3, a genome-scale metabolic model of Staphylococcus aureus subsp aureus IS 3, version 2.01. It holds 18 reactions and 3 genes.

- L-alanyl-L-aspartate + H2O <-> L-alanine + L-aspartate in the cytosol. Hydrolysis of L-alanyl-L-aspartate (EC 3.4.11.23), encoded by IS3_RS16765 or IS3_RS14605 or IS3_RS17325.
- L-alanyl-L-glutamine + H2O <-> L-alanine + L-glutamine in the cytosol. Hydrolysis of L-alanyl-L-glutamine (EC 3.4.11.23), encoded by IS3_RS16765 or IS3_RS14605 or IS3_RS17325.
- L-alanyl-L-glutamate + H2O <-> L-alanine + L-glutamate in the cytosol. Hydrolysis of L-alanyl-L-glutamate (EC 3.4.11.23), encoded by IS3_RS16765 or IS3_RS14605 or IS3_RS17325.
- L-alanylglycine + H2O <-> L-alanine + Glycine in the cytosol. Hydrolysis of L-alanylglycine (EC 3.4.11.23), encoded by IS3_RS16765 or IS3_RS14605 or IS3_RS17325.
- L-alanyl-L-histidine + H2O <-> L-alanine + L-histidine in the cytosol. Hydrolysis of L-alanyl-L-histidine (EC 3.4.11.23), encoded by IS3_RS16765 or IS3_RS14605 or IS3_RS17325.
- L-alanyl-L-leucine + H2O <-> L-alanine + L-leucine in the cytosol. Hydrolysis of L-alanyl-L-leucine (EC 3.4.11.23), encoded by IS3_RS16765 or IS3_RS14605 or IS3_RS17325.
- L-alanyl-L-threonine + H2O <-> L-alanine + L-threonine in the cytosol. Hydrolysis of L-alanyl-L-threonine (EC 3.4.11.23), encoded by IS3_RS16765 or IS3_RS14605 or IS3_RS17325.
- H2O + L-methionyl-L-alanine <-> L-alanine + L-methionine in the cytosol. Hydrolysis of L-methionyl-L-alanine (EC 3.4.11.23), encoded by IS3_RS16765 or IS3_RS14605 or IS3_RS17325.
- Glycyl-L-methionine + H2O <-> Glycine + L-methionine in the cytosol. Hydrolysis of Glycyl-L-methionine (EC 3.4.11.23), encoded by IS3_RS16765 or IS3_RS14605 or IS3_RS17325.
- Glycyl-L-asparagine + H2O <-> L-asparagine + Glycine in the cytosol. Hydrolysis of Glycyl-L-asparagine (EC 3.4.11.23), encoded by IS3_RS16765 or IS3_RS14605 or IS3_RS17325.
- Glycyl-L-aspartate + H2O <-> L-aspartate + Glycine in the cytosol. Hydrolysis of Glycyl-L-aspartate (EC 3.4.11.23), encoded by IS3_RS16765 or IS3_RS14605 or IS3_RS17325.
- Glycyl-L-glutamine + H2O <-> L-glutamine + Glycine in the cytosol. Hydrolysis of Glycyl-L-glutamine (EC 3.4.11.23), encoded by IS3_RS16765 or IS3_RS14605 or IS3_RS17325.
- Glycyl-L-glutamate + H2O <-> L-glutamate + Glycine in the cytosol. Hydrolysis of Glycyl-L-glutamate (EC 3.4.11.23), encoded by IS3_RS16765 or IS3_RS14605 or IS3_RS17325.
- Glycylleucine + H2O <-> Glycine + L-leucine in the cytosol. Hydrolysis of Glycylleucine (EC 3.4.11.2), encoded by IS3_RS16765 or IS3_RS14605 or IS3_RS17325.
- Glycylphenylalanine + H2O <-> Glycine + L-phenylalanine in the cytosol. Hydrolysis of Glycylphenylalanine (EC 3.4.11.2), encoded by IS3_RS16765 or IS3_RS14605 or IS3_RS17325.
- Glycylproline + H2O <-> Glycine + L-proline in the cytosol. Hydrolysis of Prolylglycine (EC 3.4.13.18), encoded by IS3_RS16765 or IS3_RS14605 or IS3_RS17325.
- Glycyl-L-tyrosine + H2O <-> Glycine + L-tyrosine in the cytosol. Hydrolysis of Glycyl-L-tyrosine (EC 3.4.11.23), encoded by IS3_RS16765 or IS3_RS14605 or IS3_RS17325.
- Gly-Cys + H2O -> L-cysteine + Glycine in the cytosol. Gly-Cys aminopeptidase, encoded by IS3_RS16765 or IS3_RS14605 or IS3_RS17325.